Tryptophan metabolism in Lachnospiraceae bacterium 3 1 57FAA CT1
Subsystem of AGORA2 Lachnospiraceae bacterium 3 1 57FAA CT1, a genome-scale metabolic model of Lachnospiraceae bacterium 3 1 57FAA CT1, version 2.01. It holds 9 reactions and 9 genes.
Reactions are grouped by the subsystem they have in other AGORA2 strains.

- 2 Acetyl-CoA <=> Acetoacetyl-CoA + CoA in the cytoplasm. Acetyl Coenzyme A C-Acetyltransferase (EC 2.3.1.9), encoded by HMPREF0994_RS23640 or HMPREF0994_RS19170 or HMPREF0994_RS19170 or HMPREF0994_RS23640.
- chorismate + L-glutamine => anthranilate + L-glutamate + H+ + Pyruvate in the cytoplasm. anthranilate synthase (EC 4.1.3.27), encoded by HMPREF0994_RS00245 and HMPREF0994_RS00240.
- anthranilate + 5-Phospho-alpha-D-ribose 1-diphosphate => Diphosphate + N-(5-Phospho-D-ribosyl)anthranilate in the cytoplasm. anthranilate phosphoribosyltransferase (EC 2.4.2.18), encoded by HMPREF0994_RS00250.
- N-(5-Phospho-D-ribosyl)anthranilate <=> 1-(2-Carboxyphenylamino)-1-deoxy-D-ribulose 5-phosphate in the cytoplasm. phosphoribosylanthranilate isomerase (EC 5.3.1.24), encoded by HMPREF0994_RS00260.
- 1-(2-Carboxyphenylamino)-1-deoxy-D-ribulose 5-phosphate + H+ => C-(3-Indolyl)-glycerol 3-phosphate + CO2 + H2O in the cytoplasm. indole-3-glycerol-phosphate synthase (EC 4.1.1.48), encoded by HMPREF0994_RS00255.
- C-(3-Indolyl)-glycerol 3-phosphate + L-serine => Glyceraldehyde 3-phosphate + H2O + L-tryptophan in the cytoplasm. tryptophan synthase (indoleglycerol phosphate) (EC 4.2.1.20), encoded by HMPREF0994_RS00270 and HMPREF0994_RS00265.
- C-(3-Indolyl)-glycerol 3-phosphate <=> Glyceraldehyde 3-phosphate + Indole in the cytoplasm. (1S,2R)-1-C-(indol-3-yl)glycerol 3-phosphate (EC 4.2.1.20), encoded by HMPREF0994_RS00270 and HMPREF0994_RS00265.
- Indole + L-serine => H2O + L-tryptophan in the cytoplasm. tryptophan synthase (indole) (EC 4.2.1.122, 4.2.1.20), encoded by HMPREF0994_RS00270 and HMPREF0994_RS00265.
- chorismate + Ammonium => anthranilate + H2O + H+ + Pyruvate in the cytoplasm. anthranilate synthase 2 (EC 4.1.3.27), encoded by HMPREF0994_RS00245 and HMPREF0994_RS00240.

Genes: HMPREF0994_RS23640, HMPREF0994_RS19170, HMPREF0994_RS00250, HMPREF0994_RS00245, HMPREF0994_RS00240, HMPREF0994_RS00255, HMPREF0994_RS00260, HMPREF0994_RS00270, HMPREF0994_RS00265